BLOOD GROUP SYNTHESIS in an organism or community that the file does not name
Subsystem of iCHO2101 (LewisLabUCSD/iCHO3K), a genome-scale metabolic model of an organism or community that the file does not name. It holds 46 reactions and 37 genes.

1. UDP-GlcNAc:betaGal beta-1,3-N-acetylglucosaminyltransferase 5
   UDP-N-acetyl-alpha-D-glucosamine(2-) + galactosyl glucosyl ceramide -> proton + UDP + N-acetyl-beta-D-glucosaminyl-(1->3)-beta-D-galactosyl-(1->4)-beta-D-glucosylceramide  (Golgi apparatus)
   Genes: 100757919

2. Beta galactosyltransferase
   UDP-D-galactose(2-) + N-acetyl-beta-D-glucosaminyl-(1->3)-beta-D-galactosyl-(1->4)-beta-D-glucosylceramide -> proton + UDP + Lc4Cer  (Golgi apparatus)
   Genes: (100761765) or (100766715)

3. Galactoside 2-alpha-L-fucosyltransferase 1, EC 2.4.1.69
   GDP-L-fucose(2-) + Lc4Cer -> proton + GDP + Type IH glycolipid  (Golgi apparatus)
   Genes: (100757047) or (100751185)

4. ABO blood group (transferase A, alpha 1-3-N-acetylgalactosaminyltransferase; transferase B, alpha 1-3-galactosyltransferase)
   UDP-N-acetyl-D-galactosamine(2-) + Type IH glycolipid -> proton + UDP + Type IA glycolipid  (Golgi apparatus)
   Genes: 100772592

5. fucosyltransferase 3 (galactoside 3(4)-L-fucosyltransferase, Lewis blood group included) 1
   GDP-L-fucose(2-) + Type IA glycolipid -> proton + GDP + (Gal)2 (GalNAc)1 (Glc)1 (GlcNAc)1 (LFuc)2 (Cer)1  (Golgi apparatus)
   Genes: 103158538

6. ABO blood group (transferase A, alpha 1-3-N-acetylgalactosaminyltransferase; transferase B, alpha 1-3-galactosyltransferase)
   UDP-D-galactose(2-) + Type IH glycolipid -> proton + UDP + Type IB glycolipid  (Golgi apparatus)
   Genes: 100772592

7. fucosyltransferase 3 (galactoside 3(4)-L-fucosyltransferase, Lewis blood group included) 1
   GDP-L-fucose(2-) + Type IB glycolipid -> proton + GDP + (Gal)3 (Glc)1 (GlcNAc)1 (LFuc)2 (Cer)1  (Golgi apparatus)
   Genes: 103158538

8. fucosyltransferase 3 (galactoside 3(4)-L-fucosyltransferase, Lewis blood group included) 1
   GDP-L-fucose(2-) + Type IH glycolipid -> proton + GDP + Leb glycolipid  (Golgi apparatus)
   Genes: 103158538

9. fucosyltransferase 3 (galactoside 3(4)-L-fucosyltransferase, Lewis blood group included) 1
   GDP-L-fucose(2-) + Lc4Cer -> proton + GDP + Lea glycolipid  (Golgi apparatus)
   Genes: 103158538

10. ST3 beta-galactoside alpha-2,3-sialyltransferase 3
   CMP-N-acetyl-beta-neuraminate(2-) + Lc4Cer -> proton + CMP + (Gal)3 (Glc)1 (GlcNAc)1 (Cer)1  (Golgi apparatus)
   Genes: 100689187

11. fucosyltransferase 3 (galactoside 3(4)-L-fucosyltransferase, Lewis blood group included) 1
   GDP-L-fucose(2-) + (Gal)3 (Glc)1 (GlcNAc)1 (Cer)1 -> proton + GDP + IV3-a-Neu5Ac,III4-a-Fuc-Lc4Cer  (Golgi apparatus)
   Genes: 103158538

12. UDP-GlcNAc:betaGal beta-1,3-N-acetylglucosaminyltransferase 3, Golgi apparatus
   UDP-D-galactose(2-) + N-acetyl-beta-D-glucosaminyl-(1->3)-beta-D-galactosyl-(1->4)-beta-D-glucosylceramide -> proton + UDP + Lactoneotetraosylceramide  (Golgi apparatus)
   Genes: (100689430) or (100689434) or (100689346) or (100689435)

13. Galactoside 2-alpha-L-fucosyltransferase 1
   GDP-L-fucose(2-) + Lactoneotetraosylceramide -> proton + GDP + Type IIH glycolipid  (Golgi apparatus)
   Genes: (100757047) or (100751185)

14. ABO blood group (transferase A, alpha 1-3-N-acetylgalactosaminyltransferase; transferase B, alpha 1-3-galactosyltransferase)
   UDP-D-galactose(2-) + Type IIH glycolipid -> proton + UDP + (Gal)3 (Glc)1 (GlcNAc)1 (LFuc)1 (Cer)1  (Golgi apparatus)
   Genes: 100772592

15. ABO blood group (transferase A, alpha 1-3-N-acetylgalactosaminyltransferase; transferase B, alpha 1-3-galactosyltransferase)
   UDP-N-acetyl-D-galactosamine(2-) + Type IIH glycolipid -> proton + UDP + (Gal)2 (GalNAc)1 (Glc)1 (GlcNAc)1 (LFuc)1 (Cer)1  (Golgi apparatus)
   Genes: 100772592

16. UDP-GlcNAc:betaGal beta-1,3-N-acetylglucosaminyltransferase 3, Golgi apparatus
   UDP-D-galactose(2-) + (Gal)2 (GalNAc)1 (Glc)1 (GlcNAc)1 (LFuc)1 (Cer)1 -> proton + UDP + (Gal)3 (GalNAc)1 (Glc)1 (GlcNAc)1 (LFuc)1 (Cer)1  (Golgi apparatus)
   Genes: 100751197

17. Galactoside 2-alpha-L-fucosyltransferase 1
   GDP-L-fucose(2-) + (Gal)3 (GalNAc)1 (Glc)1 (GlcNAc)1 (LFuc)1 (Cer)1 -> proton + GDP + Type IIIH glycolipid  (Golgi apparatus)
   Genes: (100757047) or (100751185)

18. ABO blood group (transferase A, alpha 1-3-N-acetylgalactosaminyltransferase; transferase B, alpha 1-3-galactosyltransferase)
   UDP-N-acetyl-D-galactosamine(2-) + Type IIIH glycolipid -> proton + UDP + Type IIIA glycolipid  (Golgi apparatus)
   Genes: 100772592

19. Alpha-(1,3)-fucosyltransferase
   GDP-L-fucose(2-) + Type IIH glycolipid -> proton + GDP + Ley glycolipid  (Golgi apparatus)
   Genes: 100689036

20. Type 2 lactosamine alpha-2,3-sialyltransferase, EC 2.4.99.10
   CMP-N-acetyl-beta-neuraminate(2-) + Lactoneotetraosylceramide -> proton + CMP + alpha-N-acetylneuraminosyl-(2->3)-beta-D-galactosyl-(1->4)-N-acetyl-beta-D-glucosaminyl-(1->3)-beta-D-galactosyl-(1->4)-beta-D-glucosylceramide(1-)  (Golgi apparatus)
   Genes: (100771326) or (100689187)

21. Alpha-2,8-sialyltransferase 8E
   CMP-N-acetyl-beta-neuraminate(2-) + alpha-N-acetylneuraminosyl-(2->3)-beta-D-galactosyl-(1->4)-N-acetyl-beta-D-glucosaminyl-(1->3)-beta-D-galactosyl-(1->4)-beta-D-glucosylceramide(1-) -> proton + CMP + 3,8-LD1  (Golgi apparatus)
   Genes: 100750766

22. Alpha-(1,3)-fucosyltransferase
   GDP-L-fucose(2-) + alpha-N-acetylneuraminosyl-(2->3)-beta-D-galactosyl-(1->4)-N-acetyl-beta-D-glucosaminyl-(1->3)-beta-D-galactosyl-(1->4)-beta-D-glucosylceramide(1-) -> proton + GDP + IV3-a-NeuAc,III3-a-Fuc-nLc4Cer  (Golgi apparatus)
   Genes: 100689036

23. UDP-GlcNAc:betaGal beta-1,3-N-acetylglucosaminyltransferase 1
   UDP-N-acetyl-alpha-D-glucosamine(2-) + Lactoneotetraosylceramide -> proton + UDP + nLc5Cer  (Golgi apparatus)
   Genes: 100766691

24. UDP-GlcNAc:betaGal beta-1,3-N-acetylglucosaminyltransferase 3, Golgi apparatus
   UDP-D-galactose(2-) + nLc5Cer -> proton + UDP + i-antigen  (Golgi apparatus)
   Genes: (100689430) or (100689346) or (100689435)

25. Galactoside 2-alpha-L-fucosyltransferase 1
   GDP-L-fucose(2-) + i-antigen -> proton + GDP + VI2Fuc-nLc6  (Golgi apparatus)
   Genes: (100757047) or (100751185)

26. ABO blood group (transferase A, alpha 1-3-N-acetylgalactosaminyltransferase; transferase B, alpha 1-3-galactosyltransferase)
   UDP-N-acetyl-D-galactosamine(2-) + VI2Fuc-nLc6 -> proton + UDP + (Gal)3 (GalNAc)1 (Glc)1 (GlcNAc)2 (LFuc)1 (Cer)1  (Golgi apparatus)
   Genes: 100772592

27. UDP-GlcNAc:betaGal beta-1,3-N-acetylglucosaminyltransferase 3, Golgi apparatus
   UDP-D-galactose(2-) + (Gal)3 (GalNAc)1 (Glc)1 (GlcNAc)2 (LFuc)1 (Cer)1 -> proton + UDP + (Gal)4 (GalNAc)1 (Glc)1 (GlcNAc)2 (LFuc)1 (Cer)1  (Golgi apparatus)
   Genes: 100751197

28. Galactoside 2-alpha-L-fucosyltransferase 1
   GDP-L-fucose(2-) + (Gal)4 (GalNAc)1 (Glc)1 (GlcNAc)2 (LFuc)1 (Cer)1 -> proton + GDP + (Gal)4 (GalNAc)1 (Glc)1 (GlcNAc)2 (LFuc)2 (Cer)1  (Golgi apparatus)
   Genes: (100757047) or (100751185)

29. ABO blood group (transferase A, alpha 1-3-N-acetylgalactosaminyltransferase; transferase B, alpha 1-3-galactosyltransferase)
   UDP-N-acetyl-D-galactosamine(2-) + (Gal)4 (GalNAc)1 (Glc)1 (GlcNAc)2 (LFuc)2 (Cer)1 -> proton + UDP + Type IIIAb  (Golgi apparatus)
   Genes: 100772592

30. ABO blood group (transferase A, alpha 1-3-N-acetylgalactosaminyltransferase; transferase B, alpha 1-3-galactosyltransferase)
   UDP-D-galactose(2-) + VI2Fuc-nLc6 -> proton + UDP + (Gal)4 (Glc)1 (GlcNAc)2 (LFuc)1 (Cer)1  (Golgi apparatus)
   Genes: 100772592

31. Alpha-(1,3)-fucosyltransferase
   GDP-L-fucose(2-) + VI2Fuc-nLc6 -> proton + GDP + (Gal)3 (Glc)1 (GlcNAc)2 (LFuc)2 (Cer)1  (Golgi apparatus)
   Genes: 100689036

32. Alpha-(1,3)-fucosyltransferase
   GDP-L-fucose(2-) + (Gal)3 (Glc)1 (GlcNAc)2 (LFuc)2 (Cer)1 -> proton + GDP + (Gal)3 (Glc)1 (GlcNAc)2 (LFuc)3 (Cer)1  (Golgi apparatus)
   Genes: 100689036

33. N-acetyllactosaminide beta-1,6-N-acetylglucosaminyl-transferase
   UDP-N-acetyl-alpha-D-glucosamine(2-) + i-antigen -> proton + UDP + (Gal)3 (Glc)1 (GlcNAc)3 (Cer)1  (Golgi apparatus)
   Genes: (100763488) or (100760161) or (100764057)

34. UDP-GlcNAc:betaGal beta-1,3-N-acetylglucosaminyltransferase 3, Golgi apparatus
   UDP-D-galactose(2-) + (Gal)3 (Glc)1 (GlcNAc)3 (Cer)1 -> proton + UDP + I-antigen  (Golgi apparatus)
   Genes: (100761765) or (100766715) or (100755714)

35. Galactoside 2-alpha-L-fucosyltransferase 1
   2 GDP-L-fucose(2-) + I-antigen -> 2 proton + 2 GDP + (Gal)4 (Glc)1 (GlcNAc)3 (LFuc)2 (Cer)1  (Golgi apparatus)
   Genes: (100757047) or (100751185)

36. ABO blood group (transferase A, alpha 1-3-N-acetylgalactosaminyltransferase; transferase B, alpha 1-3-galactosyltransferase)
   2 UDP-D-galactose(2-) + (Gal)4 (Glc)1 (GlcNAc)3 (LFuc)2 (Cer)1 -> 2 proton + 2 UDP + (Gal)6 (Glc)1 (GlcNAc)3 (LFuc)2 (Cer)1  (Golgi apparatus)
   Genes: 100772592

37. Type 2 lactosamine alpha-2,3-sialyltransferase
   CMP-N-acetyl-beta-neuraminate(2-) + i-antigen -> proton + CMP + VI3NeuAc-nLc6Cer  (Golgi apparatus)
   Genes: 100771326

38. UDP-GlcNAc:betaGal beta-1,3-N-acetylglucosaminyltransferase 1
   UDP-N-acetyl-alpha-D-glucosamine(2-) + i-antigen -> proton + UDP + nLc7Cer  (Golgi apparatus)
   Genes: 100766691

39. UDP-GlcNAc:betaGal beta-1,3-N-acetylglucosaminyltransferase 3, Golgi apparatus
   UDP-D-galactose(2-) + nLc7Cer -> proton + UDP + nLc8Cer  (Golgi apparatus)
   Genes: (100761765) or (100766715) or (100755714) or (100751243) or (100754814) or (100758336) or (100759864) or (100760173) or (100760260) or (100760325) or (100760696) or (100761532) or (100762273) or (100770484) or (100772214) or (100772511) or (100773968) or (103159649) or (107978234)

40. Alpha-(1,3)-fucosyltransferase
   GDP-L-fucose(2-) + nLc8Cer -> proton + GDP + (Gal)4 (Glc)1 (GlcNAc)3 (LFuc)1 (Cer)1  (Golgi apparatus)
   Genes: 100689036

41. Alpha-(1,3)-fucosyltransferase
   GDP-L-fucose(2-) + (Gal)4 (Glc)1 (GlcNAc)3 (LFuc)1 (Cer)1 -> proton + GDP + (Gal)4 (Glc)1 (GlcNAc)3 (LFuc)2 (Cer)1  (Golgi apparatus)
   Genes: 100689036

42. Alpha-(1,3)-fucosyltransferase
   GDP-L-fucose(2-) + (Gal)4 (Glc)1 (GlcNAc)3 (LFuc)2 (Cer)1 -> proton + GDP + (Gal)4 (Glc)1 (GlcNAc)3 (LFuc)3 (Cer)1  (Golgi apparatus)
   Genes: 100689036

43. Alpha-(1,3)-fucosyltransferase
   GDP-L-fucose(2-) + i-antigen -> proton + GDP + V3Fuc-nLc6Cer  (Golgi apparatus)
   Genes: 100689036

44. Alpha-(1,3)-fucosyltransferase
   GDP-L-fucose(2-) + V3Fuc-nLc6Cer -> proton + GDP + V3Fuc,III3Fuc-nLc6Cer  (Golgi apparatus)
   Genes: 100689036

45. Alpha-(1,3)-fucosyltransferase
   GDP-L-fucose(2-) + i-antigen -> proton + GDP + III3Fuc-nLc6Cer  (Golgi apparatus)
   Genes: 100689036

46. Alpha-(1,3)-fucosyltransferase
   GDP-L-fucose(2-) + Lactoneotetraosylceramide -> proton + GDP + Lacto-N-fucopentaosyl III ceramide  (Golgi apparatus)
   Genes: 100689036